Iron uptake and metabolism in an organism or community that the file does not name
Subsystem of SRR9274985.asm1 (Gibbons-Lab/2021_microbiome_course_data), a genome-scale metabolic model of an organism or community that the file does not name. It holds 6 reactions and 3 genes.
The model file names no subsystems; reactions are grouped by the subsystem or pathway that their identifiers have in BiGG, VMH, KEGG or MetaCyc, so a group may be only a fragment of its pathway.

reaction | equation | compartment | EC | gene rule | PMID
Iron transport from ferric dicitrate via ABC system  periplasm | ATP [cytosol] + Fe(III)dicitrate [periplasm] + H2O [cytosol] => ADP [cytosol] + Fe(III)dicitrate [cytosol] + H+ [cytosol] + Phosphate [cytosol] | several | - | k141_45_34 or k141_90_41 | -
Ferric dicitrate chelation | 2 Citrate + Iron (Fe3+) <=> Fe(III)dicitrate | cytosol | - | none (spontaneous) | -
Ferrypioverdine  Pputida specific  Ton dependent transport | Ferrypyoverdine P putida KT2440 specific [extracellular space] + H+ [periplasm] => Ferrypyoverdine P putida KT2440 specific [periplasm] + H+ [cytosol] | several | - | - | -
Ferrypyoverdine  dissociation reduction  Pputida specific | 2 Ferrypyoverdine P putida KT2440 specific + Reduced pyrroloquinoline-quinone <=> 2 Fe2+ + 2 H+ + Pyrroloquinoline-quinone + 2 Pyoverdine P putida specific | periplasm | - | - | -
Pyoverdine export system | ATP [cytosol] + H2O [cytosol] + Pyoverdine P putida specific [periplasm] => ADP [cytosol] + H+ [cytosol] + Phosphate [cytosol] + Pyoverdine P putida specific [extracellular space] | several | - | k141_36_37 | -
Ferripyoverdine complex formation  P putida KT2440 specific | Iron (Fe3+) + Pyoverdine P putida specific <=> Ferrypyoverdine P putida KT2440 specific | extracellular space | - | none (spontaneous) | -

Genes: k141_45_34, k141_90_41, k141_36_37